# De Novo Triacylglycerol Biosynthesis TG(20:0/22:5(4Z,7Z,10Z,13Z,16Z)/18:1(11Z)) (PW170886)

Organism: Rattus norvegicus
Category: Metabolic
Propagated by homology from PW020197

## Description
A triglyceride (TG, triacylglycerol, TAG, or triacylglyceride) is an ester derived from glycerol and three fatty acids. Triglycerides are the main constituents of body fat in humans and other animals, as well as vegetable fat. They are also present in the blood to enable the bidirectional transference of adipose fat and blood glucose from the liver, and are a major component of human skin oils. (Wikipedia) De novo biosynthesis of triglycerides is also known as the phosphatidic acid pathway, and it is mainly associated with the liver and adipose tissue. All membrane-localized enzymes are coloured dark green in the image. First, dihydroxyacetone phosphate (or glycerone phosphate) from glycolysis is used by the cytosolic enzyme glycerol-3-phosphate dehydrogenase [NAD(+)] to synthesize sn-glycerol 3-phosphate. Second, the mitochondrial outer membrane enzyme glycerol-3-phosphate acyltransferase esterifies an acyl-group to the sn-1 position of sn-glycerol 3-phosphate to form 1-acyl-sn-glycerol 3-phosphate (lysophosphatidic acid or LPA). The next three steps are localized to the endoplasmic reticulum membrane. The enzyme 1-acyl-sn-glycerol-3-phosphate acyltransferase converts LPA into phosphatidic acid (1,2-diacyl-sn-glycerol 3-phosphate) by esterifying an acyl-group to the sn-2 position of the glycerol backbone. Next, magnesium-dependent phosphatidate phosphatase catalyzes the conversion of phosphatidic acid into diacylglycerol. Last, the enzyme diacylglycerol O-acyltransferase synthesizes triacylglycerol from diacylglycerol and a fatty acyl-CoA.

## Proteins
Glycerol-3-phosphate dehydrogenase [NAD(+)], cytoplasmic (Gpd1, Q5I0F4)

## Metabolites
cis-Vaccenoyl-CoA; Coenzyme A; DG(20:0/22:5(4Z,7Z,10Z,13Z,16Z)/0:0); Dihydroxyacetone phosphate; Eicosanoyl-CoA; Glycerol 3-phosphate; Hydrogen Ion; LysoPA(20:0/0:0); NAD; NADH; Osbondoyl-CoA; PA(20:0/22:5(4Z,7Z,10Z,13Z,16Z)); Phosphate; TG(20:0/22:5(4Z,7Z,10Z,13Z,16Z)/18:1(11Z)); Water

## Reactions among these elements
1. Dihydroxyacetone phosphate + NADH => Glycerol 3-phosphate + NAD; catalyst: Glycerol-3-phosphate dehydrogenase [NAD(+)], cytoplasmic
2. Eicosanoyl-CoA + Glycerol 3-phosphate => Coenzyme A + LysoPA(20:0/0:0); catalyst: Glycerol-3-phosphate acyltransferase (Gpat2)
3. LysoPA(20:0/0:0) + Osbondoyl-CoA => Coenzyme A + PA(20:0/22:5(4Z,7Z,10Z,13Z,16Z)); catalyst: 1-Acyl-sn-glycerol-3-phosphate acyltransferase
4. PA(20:0/22:5(4Z,7Z,10Z,13Z,16Z)) + Water => DG(20:0/22:5(4Z,7Z,10Z,13Z,16Z)/0:0) + Phosphate; catalyst: Phosphatidate phosphatase
5. DG(20:0/22:5(4Z,7Z,10Z,13Z,16Z)/0:0) + cis-Vaccenoyl-CoA => TG(20:0/22:5(4Z,7Z,10Z,13Z,16Z)/18:1(11Z)) + Coenzyme A; catalyst: Diacylglycerol O-acyltransferase